Cardiolipin Biosynthesis CL(22:6(4Z,7Z,10Z,13Z,16Z,19Z)/16:0/18:0/18:0) (SMP0313868)

Organism: Mus musculus
Category: Metabolite Pathway / Metabolic

Description
Cardiolipin (CL) is an important component of the inner mitochondrial membrane where it constitutes about 20% of the total lipid composition. It is essential for the optimal function of numerous enzymes that are involved in mitochondrial energy metabolism (Wikipedia). Cardiolipin biosynthesis occurs mainly in the mitochondria, but there also exists an alternative synthesis route for CDP-diacylglycerol that takes place in the endoplasmic reticulum. This second route may supplement this pathway. All membrane-localized enzymes are coloured dark green in the image. First, dihydroxyacetone phosphate (or glycerone phosphate) from glycolysis is used by the cytosolic enzyme glycerol-3-phosphate dehydrogenase [NAD(+)] to synthesize sn-glycerol 3-phosphate. Second, the mitochondrial outer membrane enzyme glycerol-3-phosphate acyltransferase esterifies an acyl-group to the sn-1 position of sn-glycerol 3-phosphate to form 1-acyl-sn-glycerol 3-phosphate (lysophosphatidic acid or LPA). Third, the enzyme 1-acyl-sn-glycerol-3-phosphate acyltransferase converts LPA into phosphatidic acid (PA or 1,2-diacyl-sn-glycerol 3-phosphate) by esterifying an acyl-group to the sn-2 position of the glycerol backbone. PA is then transferred to the inner mitochondrial membrane to continue cardiolipin synthesis. Fourth, magnesium-dependent phosphatidate cytidylyltransferase catalyzes the conversion of PA into CDP-diacylglycerol. Fifth, CDP-diacylglycerol--glycerol-3-phosphate 3-phosphatidyltransferase synthesizes phosphatidylglycerophosphate (PGP). Sixth, phosphatidylglycerophosphatase and protein-tyrosine phosphatase dephosphorylates PGP to form phosphatidylglycerol (PG). Last, cardiolipin synthase catalyzes the synthesis of cardiolipin by transferring a phosphatidyl group from a second CDP-diacylglycerol to PG. It requires a divalent metal cation cofactor.

References
PMID 3027100, PMID 3755721, PMID 3015943, PMID 1721057, PMID 16682971, PMID 16141072